new_model_v3 (LewisLabUCSD/celegans_reconciliation): selenocysteine metabolism
Organism: an organism or community that the file does not name
11 reactions and 16 genes.

1. RXN909_30_n, EC 4.4.1.16
   Selenocysteine + dithiothreitol → trans-1,2-dithiane-4,5-diol + Selenide + H+ + L-alanine  (nucleus)
   Genes: F13H8.9
   Note: proteins: F13H8.9

2. Selenomethionine:tRNAMet ligase (AMP-forming) (RXN909_52_m), EC 6.1.1.10
   ATP + L-Methionyl-tRNA (Met) + L-Selenomethionine → Diphosphate + AMP + L-selenomethionyl-tRNAmet  (mitochondrion)
   Genes: (Y105E8A.20) or (F58B3.5)
   Note: proteins: MONOMER909-4011, F58B3.5

3. Selenomethionine:tRNAMet ligase (AMP-forming) (RXN909_52_c), EC 6.1.1.10
   ATP + L-Methionyl-tRNA (Met) + L-Selenomethionine → AMP + Diphosphate + L-selenomethionyl-tRNAmet  (cytosol)
   Genes: F58B3.5
   Note: proteins: F58B3.5

4. ATP:L-selenomethione S-adenosyltransferase (RXN909_51_c), EC 2.5.1.6
   ATP + H2O + L-Selenomethionine → H+ + Phosphate + Diphosphate + Se-Adenosylselenomethionine  (cytosol)
   Genes: (T13A10.11) or (C49F5.1) or (C06E7.3) or (C06E7.1)
   Note: proteins: MONOMER909-2234, C49F5.1, MONOMER909-2258, MONOMER909-2257

5. RXN909_50_c, EC 2.1.1.-
   5,6,7,8-Tetrahydrofolate + Se-Adenosylselenomethionine → H+ + 5-Methyltetrahydrofolate + Se-Adenosyl-L-selenohomocysteine  (cytosol)

6. Se-Adenosylselenohomocysteine hydrolase (RXN909_49_c), EC 3.3.1.1
   H2O + Se-Adenosyl-L-selenohomocysteine → Adenosine + selenohomocysteine  (cytosol)
   Genes: K02F2.2
   Note: proteins: K02F2.2

7. L-Serine hydro-lyase (adding homocysteine) (RXN909_47_c), EC 4.2.1.22
   H+ + L-Serine + selenohomocysteine → H2O + L-Selenocystathionine  (cytosol)
   Genes: (ZC373.1) or (F54A3.4)
   Note: proteins: ZC373.1, F54A3.4

8. Selenocystathionine Lysteine-lyase (deaminating) (RXN909_46_c), EC 4.4.1.1
   H2O + L-Selenocystathionine → 2 H+ + 2-Oxobutanoate + Selenocysteine + ammonia  (cytosol)
   Genes: (ZK1127.10) or (F22B8.6) or (C12C8.2)
   Evidence: PMID 17676955, 16964508
   Note: proteins: ZK1127.10, F22B8.6, MONOMER909-4250

9. RXN909_30_c, EC 4.4.1.16
   Selenocysteine + dithiothreitol → H+ + L-Alanine + Selenide + trans-1,2-dithiane-4,5-diol  (cytosol)
   Genes: F13H8.9
   Note: proteins: F13H8.9

10. S-Adenosyl-L-methionine:thiol S-methyltransferase (RXN909_53_c), EC 2.1.1.9
   S-Adenosyl-L-methionine + Selenocysteine → S-Adenosyl-L-homocysteine + Se-Methyl-L-selenocysteine  (cytosol)

11. (5-L-glutamyl)-peptide:Se-Methylselenocysteine 5-glutamyltransferase (RXN909_54_c), EC 2.3.2.2
   Se-Methyl-L-selenocysteine + (5-L-glutamyl)-L-peptide → gamma-Glutamyl-Se-methylselenocysteine + Peptide  (cytosol)
   Genes: (Y7A9A.1) or (T03D8.6) or (C53D5.5)
   Note: proteins: Y7A9A.1, MONOMER909-991, C53D5.5